A KEGG organism pathway
Organism: Firmicutes bacterium ASF500 (Prokaryotes > Bacteria > other Bacillota > unclassified Bacillota)
The steps and any description are KEGG's general ones. This genome's genes are matched to them by orthology.
Only part of this genome's gene assignments is listed here.

Reaction sequence 1
1) Pyruvate => (S)-2-Acetolactate. (S)-2-Acetolactate + CO2 <=> 2 Pyruvate (R00226, EC 2.2.1.6). Catalysed by acetolactate synthase I/II/III large subunit: ilvB_1 (N510_002380), ilvB_2 (N510_002384); acetolactate synthase I/III small subunit: ilvH_1 (N510_002379), ilvH_2 (N510_002383).
2) (S)-2-Acetolactate <=> 3-Hydroxy-3-methyl-2-oxobutanoic acid (R05071, EC 1.1.1.86). Catalysed by ketol-acid reductoisomerase: ilvC (N510_002378).
3) 3-Hydroxy-3-methyl-2-oxobutanoic acid => (R)-2,3-Dihydroxy-3-methylbutanoate. (R)-2,3-Dihydroxy-3-methylbutanoate + NADP+ <=> 3-Hydroxy-3-methyl-2-oxobutanoic acid + NADPH + H+ (R04440, EC 1.1.1.86). Catalysed by ketol-acid reductoisomerase: ilvC.
Alternative to steps 2-3: (S)-2-Acetolactate => (R)-2,3-Dihydroxy-3-methylbutanoate. (R)-2,3-Dihydroxy-3-methylbutanoate + NADP+ <=> (S)-2-Acetolactate + NADPH + H+ (R04439, EC 1.1.1.86). Catalysed by ketol-acid reductoisomerase: ilvC.
4) (R)-2,3-Dihydroxy-3-methylbutanoate => 3-Methyl-2-oxobutanoic acid. (R)-2,3-Dihydroxy-3-methylbutanoate <=> 3-Methyl-2-oxobutanoic acid + H2O (R04441, EC 4.2.1.9). Catalysed by dihydroxy-acid dehydratase: ilvD (N510_002495).
5) 3-Methyl-2-oxobutanoic acid <=> L-Valine. L-Valine + 2-Oxoglutarate <=> 3-Methyl-2-oxobutanoic acid + L-Glutamate (R01214, EC 2.6.1.42). Catalysed by branched-chain amino acid aminotransferase: ilvK (N510_002483).
6) New starting compound: 2-Oxobutanoate => (S)-2-Aceto-2-hydroxybutanoate. Pyruvate + 2-Oxobutanoate <=> (S)-2-Aceto-2-hydroxybutanoate + CO2 (R08648, EC 2.2.1.6). Catalysed by acetolactate synthase I/II/III large subunit: ilvB_1, ilvB_2; acetolactate synthase I/III small subunit: ilvH_1, ilvH_2.
7) (S)-2-Aceto-2-hydroxybutanoate <=> (R)-3-Hydroxy-3-methyl-2-oxopentanoate (R05069, EC 1.1.1.86). Catalysed by ketol-acid reductoisomerase: ilvC.
8) (R)-3-Hydroxy-3-methyl-2-oxopentanoate => (R)-2,3-Dihydroxy-3-methylpentanoate. (R)-2,3-Dihydroxy-3-methylpentanoate + NADP+ <=> (R)-3-Hydroxy-3-methyl-2-oxopentanoate + NADPH + H+ (R05068, EC 1.1.1.86). Catalysed by ketol-acid reductoisomerase: ilvC.
9) (R)-2,3-Dihydroxy-3-methylpentanoate => (S)-3-Methyl-2-oxopentanoic acid. (R)-2,3-Dihydroxy-3-methylpentanoate <=> (S)-3-Methyl-2-oxopentanoic acid + H2O (R05070, EC 4.2.1.9). Catalysed by dihydroxy-acid dehydratase: ilvD.
10) (S)-3-Methyl-2-oxopentanoic acid <=> L-Isoleucine. L-Isoleucine + 2-Oxoglutarate <=> (S)-3-Methyl-2-oxopentanoic acid + L-Glutamate (R02199, EC 2.6.1.42). Catalysed by branched-chain amino acid aminotransferase: ilvK.

Reaction sequence 2
1) L-Glutamate => N-Acetyl-L-glutamate. Acetyl-CoA + L-Glutamate <=> CoA + N-Acetyl-L-glutamate (R00259, EC 2.3.1.1). Catalysed by glutamate N-acetyltransferase / amino-acid N-acetyltransferase: argJ (N510_001487).
2) N-Acetyl-L-glutamate => N-Acetyl-L-glutamate 5-phosphate. ATP + N-Acetyl-L-glutamate <=> ADP + N-Acetyl-L-glutamate 5-phosphate (R02649, EC 2.7.2.8). Catalysed by acetylglutamate kinase: argB (N510_001486).
3) N-Acetyl-L-glutamate 5-phosphate => N-Acetyl-L-glutamate 5-semialdehyde. N-Acetyl-L-glutamate 5-semialdehyde + Orthophosphate + NADP+ <=> N-Acetyl-L-glutamate 5-phosphate + NADPH + H+ (R03443, EC 1.2.1.38). Catalysed by N-acetyl-gamma-glutamyl-phosphate reductase: argC (N510_001488).
4) N-Acetyl-L-glutamate 5-semialdehyde => N-Acetylornithine. N-Acetylornithine + 2-Oxoglutarate <=> N-Acetyl-L-glutamate 5-semialdehyde + L-Glutamate (R02283, EC 2.6.1.11). Catalysed by acetylornithine/N-succinyldiaminopimelate aminotransferase: argD (N510_001485).
5) N-Acetylornithine => L-Ornithine. N-Acetylornithine + L-Glutamate <=> L-Ornithine + N-Acetyl-L-glutamate (R02282, EC 2.3.1.35). Catalysed by glutamate N-acetyltransferase / amino-acid N-acetyltransferase: argJ.

Reaction sequence 3
1) 3-Methyl-2-oxobutanoic acid + Acetyl-CoA => alpha-Isopropylmalate. alpha-Isopropylmalate + CoA <=> Acetyl-CoA + 3-Methyl-2-oxobutanoic acid + H2O (R01213, EC 2.3.3.13). Catalysed by 2-isopropylmalate synthase: leuA (N510_001096).
2) alpha-Isopropylmalate => (2R,3S)-3-Isopropylmalate. alpha-Isopropylmalate <=> 2-Isopropylmaleate + H2O (R03968, EC 4.2.1.33). Catalysed by 3-isopropylmalate/(R)-2-methylmalate dehydratase large subunit: dmdA (N510_002962); 3-isopropylmalate/(R)-2-methylmalate dehydratase small subunit: dmdB_1 (N510_000757), dmdB_2 (N510_002961). Then: (2R,3S)-3-Isopropylmalate <=> 2-Isopropylmaleate + H2O (R04001, EC 4.2.1.33). Catalysed by 3-isopropylmalate/(R)-2-methylmalate dehydratase large subunit: dmdA; 3-isopropylmalate/(R)-2-methylmalate dehydratase small subunit: dmdB_1, dmdB_2.
3) (2R,3S)-3-Isopropylmalate => 4-Methyl-2-oxopentanoate. (2R,3S)-3-Isopropylmalate + NAD+ <=> (2S)-2-Isopropyl-3-oxosuccinate + NADH + H+ (R04426, EC 1.1.1.85). Catalysed by 3-isopropylmalate dehydrogenase: leuB (N510_002959). Then: 4-Methyl-2-oxopentanoate + CO2 <=> (2S)-2-Isopropyl-3-oxosuccinate (R01652). Non-enzymatic.

Reaction sequence 4 (genes listed for only part of it)
1) Pyruvate => (R)-2-Methylmalate. Reaction R07399.
2) (R)-2-Methylmalate => 2-Methylmaleate. (R)-2-Methylmalate <=> 2-Methylmaleate + H2O (R03896, EC 4.2.1.35). Catalysed by 3-isopropylmalate/(R)-2-methylmalate dehydratase large subunit: dmdA; 3-isopropylmalate/(R)-2-methylmalate dehydratase small subunit: dmdB_1, dmdB_2.
3) 2-Methylmaleate => D-erythro-3-Methylmalate. 2-Methylmaleate + H2O <=> D-erythro-3-Methylmalate (R03898, EC 4.2.1.35). Catalysed by 3-isopropylmalate/(R)-2-methylmalate dehydratase large subunit: dmdA; 3-isopropylmalate/(R)-2-methylmalate dehydratase small subunit: dmdB_1, dmdB_2.
4) D-erythro-3-Methylmalate => 2-Oxobutanoate. 2-Oxobutanoate + CO2 + NADH + H+ <=> D-erythro-3-Methylmalate + NAD+ (R00994, EC 1.1.1.85). Catalysed by 3-isopropylmalate dehydrogenase: leuB.

Further reactions
(R)-2-Hydroxybutane-1,2,4-tricarboxylate => (Z)-But-1-ene-1,2,4-tricarboxylate. (R)-2-Hydroxybutane-1,2,4-tricarboxylate <=> (Z)-But-1-ene-1,2,4-tricarboxylate + H2O (R03444, EC 4.2.1.114). Catalysed by methanogen homoaconitase large subunit: hacA (N510_000758).
(Z)-But-1-ene-1,2,4-tricarboxylate => Homoisocitrate. Homoisocitrate <=> (Z)-But-1-ene-1,2,4-tricarboxylate + H2O (R04371, EC 4.2.1.114). Catalysed by methanogen homoaconitase large subunit: hacA.
(R)-2-Hydroxybutane-1,2,4-tricarboxylate <=> Homoisocitrate (R09720, EC 4.2.1.114). Catalysed by methanogen homoaconitase large subunit: hacA.
(R)-(Homo)2-citrate => cis-(Homo)2-aconitate. (R)-(Homo)2-citrate <=> cis-(Homo)2-aconitate + H2O (R10392, EC 4.2.1.114). Catalysed by methanogen homoaconitase large subunit: hacA.
cis-(Homo)2-aconitate => (-)-threo-Iso(homo)2-citrate. cis-(Homo)2-aconitate + H2O <=> (-)-threo-Iso(homo)2-citrate (R10393, EC 4.2.1.114). Catalysed by methanogen homoaconitase large subunit: hacA.
(R)-(Homo)2-citrate <=> (-)-threo-Iso(homo)2-citrate (R10391, EC 4.2.1.114). Catalysed by methanogen homoaconitase large subunit: hacA.
(R)-(Homo)3-citrate => cis-(Homo)3-aconitate. (R)-(Homo)3-citrate <=> cis-(Homo)3-aconitate + H2O (R10395, EC 4.2.1.114). Catalysed by methanogen homoaconitase large subunit: hacA.
cis-(Homo)3-aconitate => (-)-threo-Iso(homo)3-citrate. cis-(Homo)3-aconitate + H2O <=> (-)-threo-Iso(homo)3-citrate (R10396, EC 4.2.1.114). Catalysed by methanogen homoaconitase large subunit: hacA.
(R)-(Homo)3-citrate <=> (-)-threo-Iso(homo)3-citrate (R10394, EC 4.2.1.114). Catalysed by methanogen homoaconitase large subunit: hacA.
L-Aspartate => 4-Phospho-L-aspartate. ATP + L-Aspartate <=> ADP + 4-Phospho-L-aspartate (R00480, EC 2.7.2.4). Catalysed by aspartate kinase: lysC (N510_003154).
4-Phospho-L-aspartate => L-Aspartate 4-semialdehyde. L-Aspartate 4-semialdehyde + Orthophosphate + NADP+ <=> 4-Phospho-L-aspartate + NADPH + H+ (R02291, EC 1.2.1.11). Catalysed by aspartate-semialdehyde dehydrogenase: asd2 (N510_000380).
Links 2-Oxoglutarate + L-Phenylalanine and L-Glutamate + Phenylpyruvate. L-Phenylalanine + 2-Oxoglutarate <=> Phenylpyruvate + L-Glutamate (R00694, EC 2.6.1.1). Catalysed by aspartate aminotransferase: aspC (N510_003379).
Links 2-Oxoglutarate + L-Tyrosine and L-Glutamate + 3-(4-Hydroxyphenyl)pyruvate. L-Tyrosine + 2-Oxoglutarate <=> 3-(4-Hydroxyphenyl)pyruvate + L-Glutamate (R00734, EC 2.6.1.1). Catalysed by aspartate aminotransferase: aspC.
Pyruvate => Acetyl-CoA. 2 Reduced ferredoxin + Acetyl-CoA + CO2 + 2 H+ <=> 2 Oxidized ferredoxin + Pyruvate + CoA (R01196, EC 1.2.7.1). Catalysed by pyruvate-ferredoxin/flavodoxin oxidoreductase: N510_000606.
Pyruvate => Acetyl-CoA. Pyruvate + CoA + Oxidized flavodoxin <=> Acetyl-CoA + CO2 + Reduced flavodoxin (R10866, EC 1.2.8.1). Catalysed by pyruvate-ferredoxin/flavodoxin oxidoreductase: N510_000606.
2-Oxobutanoate <=> (S)-2-Aminobutanoate. (S)-2-Aminobutanoate + 2-Oxoglutarate <=> 2-Oxobutanoate + L-Glutamate (R10991, EC 2.6.1.42). Catalysed by branched-chain amino acid aminotransferase: ilvK.
Oxaloacetate <=> L-Aspartate. L-Aspartate + 2-Oxoglutarate <=> Oxaloacetate + L-Glutamate (R00355, EC 2.6.1.1). Catalysed by aspartate aminotransferase: aspC.
alpha-Isopropylmalate => (2R,3S)-3-Isopropylmalate. (2R,3S)-3-Isopropylmalate <=> alpha-Isopropylmalate (R10170, EC 4.2.1.33). Catalysed by 3-isopropylmalate/(R)-2-methylmalate dehydratase large subunit: dmdA; 3-isopropylmalate/(R)-2-methylmalate dehydratase small subunit: dmdB_1, dmdB_2.
(2R,3S)-3-Isopropylmalate => 4-Methyl-2-oxopentanoate. (2R,3S)-3-Isopropylmalate + NAD+ <=> 4-Methyl-2-oxopentanoate + CO2 + NADH + H+ (R10052, EC 1.1.1.85). Catalysed by 3-isopropylmalate dehydrogenase: leuB.
4-Methyl-2-oxopentanoate <=> L-Leucine. L-Leucine + 2-Oxoglutarate <=> 4-Methyl-2-oxopentanoate + L-Glutamate (R01090, EC 2.6.1.42). Catalysed by branched-chain amino acid aminotransferase: ilvK.
2-(2'-Methylthio)ethylmalic acid <=> 3-(2'-Methylthio)ethylmalic acid (R08620, EC 4.2.1.170). Catalysed by 3-isopropylmalate/(R)-2-methylmalate dehydratase large subunit: dmdA.
Links 2-Oxo-5-methylthiopentanoic acid and Homomethionine. 2-Oxo-5-methylthiopentanoic acid + L-Amino acid <=> Homomethionine + 2-Oxo acid (R08622, EC 2.6.1.-). Catalysed by branched-chain amino acid aminotransferase: ilvK.
2-(3'-Methylthio)propylmalic acid <=> 3-(3'-Methylthio)propylmalic acid (R08624, EC 4.2.1.170). Catalysed by 3-isopropylmalate/(R)-2-methylmalate dehydratase large subunit: dmdA.
Links 2-Oxo-6-methylthiohexanoic acid and Dihomomethionine. 2-Oxo-6-methylthiohexanoic acid + L-Amino acid <=> Dihomomethionine + 2-Oxo acid (R08626, EC 2.6.1.-). Catalysed by branched-chain amino acid aminotransferase: ilvK.
2-(4'-Methylthio)butylmalic acid <=> 3-(4'-Methylthio)butylmalic acid (R08628, EC 4.2.1.170). Catalysed by 3-isopropylmalate/(R)-2-methylmalate dehydratase large subunit: dmdA.
2-(5'-Methylthio)pentylmalic acid <=> 3-(5'-Methylthio)pentylmalic acid (R08634, EC 4.2.1.170). Catalysed by 3-isopropylmalate/(R)-2-methylmalate dehydratase large subunit: dmdA.
2-(6'-Methylthio)hexylmalic acid <=> 3-(6'-Methylthio)hexylmalic acid (R08641, EC 4.2.1.170). Catalysed by 3-isopropylmalate/(R)-2-methylmalate dehydratase large subunit: dmdA.
2-(7'-Methylthio)heptylmalic acid <=> 3-(7'-Methylthio)heptylmalic acid (R08645, EC 4.2.1.170). Catalysed by 3-isopropylmalate/(R)-2-methylmalate dehydratase large subunit: dmdA.

Name of this pathway: 2-Oxocarboxylic acid metabolism - Firmicutes bacterium ASF500
KEGG pathway fbs01210
Class: Pathway map

Modules complete in this genome
Valine/isoleucine biosynthesis, pyruvate => valine / 2-oxobutanoate => isoleucine (M00019)
Ornithine biosynthesis, glutamate => ornithine (M00028)
Leucine biosynthesis, 2-oxoisovalerate => 2-oxoisocaproate (M00432)
Pyruvate oxidation, pyruvate => acetyl-CoA (M00307)
